One subsystem of E_coli_E2348_69 (behzadk/ParaGEM), a genome-scale metabolic model of an organism or community that the file does not name: 3 reactions and 10 genes.
The model file names no subsystems; reactions are grouped by the subsystem or pathway that their identifiers have in BiGG, VMH, KEGG or MetaCyc, so a group may be only a fragment of its pathway.

1. HPA permease
   H+ [periplasm] + 3 Hydroxyphenylacetic acid [periplasm] => H+ [cytosol] + 3 Hydroxyphenylacetic acid [cytosol]
   Genes: CAS09794_1

2. HPA monooxygenase, EC 1.14.14.9
   H+ + NADH + O2 + 3 Hydroxyphenylacetic acid => H2O + NAD+ + 3-4-Dihydroxyphenylacetate  (cytosol)
   Genes: CAS09796_1 and CAS09797_1

3. Phenylacetic acid transport via outer membrane porin
   Phenylacetic acid [extracellular space] <=> Phenylacetic acid [periplasm]
   Genes: CAS07782_1 or CAS07878_1 or CAS08470_1 or CAS08831_1 or CAS09086_1 or CAS09258_1 or CAS09625_1

Genes: CAS09794_1, CAS09796_1, CAS09797_1, CAS07782_1, CAS07878_1, CAS08470_1, CAS08831_1, CAS09086_1, CAS09258_1, CAS09625_1

Subsystem: Aromatic Acid Breakdown